Exchange/demand reaction in Yersinia enterocolitica IP2222
Subsystem of AGORA2 Yersinia enterocolitica IP2222, a genome-scale metabolic model of Yersinia enterocolitica IP2222, version 2.01. It holds 167 reactions and 106 genes.

1. Demand for ATP, Cytosolic (DM_atp_c_)
   ATP + Water -> ADP + proton + hydrogenphosphate  (cytosol)

2. DNA replication (dreplication)
   -> DNA replication  (cytosol)
   Genes: YEPO36_RS11535 and unknown gene and YEPO36_RS21900 and YEPO36_RS01410 and unknown gene and YEPO36_RS19285 and (WP_005161100.1 or YEPO36_RS19290) and (WP_019081462.1 or YEPO36_RS19275) and YEPO36_RS00180 and unknown gene and YEPO36_RS02855 and unknown gene and (YEPO36_RS01280 or WP_019079132.1) and YEPO36_RS03800 and unknown gene and YEPO36_RS21120 and YEPO36_RS14035 and (WP_019079493.1 or YEPO36_RS09435) and unknown genes and YEPO36_RS04480 and YEPO36_RS01390 and (WP_019083526.1 or YEPO36_RS12870)

3. Protein biosynthesis (pbiosynthesis)
   -> Protein biosynthesis  (cytosol)
   Genes: YEPO36_RS18240 and YEPO36_RS17955 and YEPO36_RS18005 and YEPO36_RS00660 and YEPO36_RS10025 and YEPO36_RS02875 and YEPO36_RS17895 and YEPO36_RS01285 and YEPO36_RS20030 and YEPO36_RS17965 and (WP_019084065.1 or YEPO36_RS17840) and YEPO36_RS17885 and YEPO36_RS02260 and YEPO36_RS00665 and YEPO36_RS11585 and YEPO36_RS20025 and YEPO36_RS17950 and YEPO36_RS14000 and YEPO36_RS16040 and YEPO36_RS18010 and YEPO36_RS08520 and unknown gene and YEPO36_RS08195 and YEPO36_RS08185 and YEPO36_RS17930 and YEPO36_RS18040 and YEPO36_RS17890 and YEPO36_RS17940 and YEPO36_RS20170 and YEPO36_RS14610 and unknown gene and YEPO36_RS17990 and YEPO36_RS17265 and (YEPO36_RS17900 or YEPO36_RS22630) and YEPO36_RS17970 and YEPO36_RS22140 and YEPO36_RS02780 and YEPO36_RS19295 and YEPO36_RS22130 and YEPO36_RS17980 and YEPO36_RS21665 and YEPO36_RS19175 and YEPO36_RS17925 and YEPO36_RS22135 and YEPO36_RS19650 and YEPO36_RS20160 and YEPO36_RS04490 and YEPO36_RS04010 and YEPO36_RS17975 and YEPO36_RS17995 and YEPO36_RS19170 and YEPO36_RS17920 and YEPO36_RS17915 and YEPO36_RS05650 and YEPO36_RS17960 and YEPO36_RS10065 and YEPO36_RS21670 and YEPO36_RS08190 and YEPO36_RS17935 and (YEPO36_RS21905 or YEPO36_RS03725) and unknown genes and YEPO36_RS11950 and YEPO36_RS15950 and YEPO36_RS18000 and YEPO36_RS17910 and YEPO36_RS15965 and YEPO36_RS17985 and unknown gene and YEPO36_RS17945 and YEPO36_RS17255 and YEPO36_RS12120 and YEPO36_RS08175 and YEPO36_RS17875 and YEPO36_RS19925 and YEPO36_RS20155 and YEPO36_RS18045

4. RNA transcription (rtranscription)
   -> RNA transcription  (cytosol)
   Genes: unknown genes and YEPO36_RS01310 and (WP_005160832.1 or YEPO36_RS01275) and unknown gene and (WP_005161101.1 or YEPO36_RS19300) and YEPO36_RS22125 and unknown genes and YEPO36_RS14885 and YEPO36_RS15955 and YEPO36_RS17880 and YEPO36_RS13385

Boundary reactions, cytosol, leaves the system: 4-Hydroxy-benzyl alcohol; 5-deoxyribose; 5-Methylthio-D-ribose; Hydroquinone; KDO(2)-lipid IV(A) with laurate.

Boundary reactions, cytosol, both ways: 4,5-dihydroxy-2,3-pentanedione; Produced biomass.

Boundary reactions, extracellular space, both ways: meso-2,6-Diaminoheptanedioate; 4-Aminobutanoate; 5-Fluorouracil; chenodeoxycholate; Acetate; Acetaldehyde; N-acetyl-D-glucosamine; N-acetylneuraminate; Adenosylcobalamin; D-alanine; L-alanyl-L-aspartate; L-alanyl-L-glutamine; L-alanyl-L-glutamate; L-alanylglycine; L-alanyl-L-histidine; L-alanyl-L-leucine; L-alanyl-L-threonine; L-arabinose; Arbutin; L-arginine; arsenite; arsenate; L-aspartate; benzoate; Benzamide; calcium(2+); Cob(I)alamin; Cob(II)alamin; Cadmium; cellobiose; L-cysteinylglycine; Cholate; Citrate; Chloride; Carbon dioxide; Co2+; cytosine; Cu2+; L-cysteine; deoxycholic acid; Gemcitabine; 2,2-Difluorodeoxyuridine; glycochenodeoxycholate; 2-deoxy-D-ribose; Ethanol; 5-Fluorocytosine; Fe2+; Fe3+; Ferrichrome; Formate; D-Fructose; Fumarate; D-Galactose; galactitol; D-Galacturonate; D-Glucosamine; glycolaldehyde; glycocholate; D-glucose; D-gluconate; D-glucuronate; L-glutamine; L-glutamate; Glycine; Glycyl-L-asparagine; Glycyl-L-aspartate; glycine betaine; Glycerol; Glycerol 3-phosphate; Gly-Cys; Glycyl-L-glutamine; Glycyl-L-glutamate; Glycylleucine; Glycyl-L-methionine; Glycylphenylalanine; Glycylproline; Glycyl-L-tyrosine; proton; Water; Hydrogen sulfide; Hexadecanoate (n-C16:0); Hg2+; L-histidine; Hypoxanthine; L-isoleucine; Indole; potassium; Kestose (2 fru, 1 glc inulin-type fructo-oligosaccharide); Kestopentaose (4 fru, 1 glc inulin-type fructo-oligosaccharide); Kestotetraose (3 fru, 1 glc inulin-type fructo-oligosaccharide); D-lactate; Lactulose; L-leucine; L-lysine; L-malate; Maltose; Maltohexaose; maltotriose; D-Mannose; D-Methionine; L-methionine; L-methionyl-L-alanine; L-methionine-R-sulfoxide; L-Methionine Sulfoxide; magnesium; Mn2+; D-Mannitol; Sodium; Ammonium; nickel; NMN; Nitrite; Nitrate; O2; octadecanoate (n-C18:0); Ornithine; oxalate(2-); Lead; L-phenylalanine; Protoheme; hydrogenphosphate; (R)-Pantothenate; Diphosphate; Phenylpropanoate; L-proline; Putrescine; R406; R788 (Fostamatinib); D-ribose; Salicin; D-glucitol; D-serine; L-serine; Siroheme; sulfate; Spermidine; Succinate; Sucrose; Taurine; taurocholate; taurochenodeoxycholate; Taurodeoxycholic acid; Thiamin; L-threonine; Trehalose; L-tryptophan; thiosulfate(2-); tetradecanoate (n-C14:0); L-tyrosine; uracil.

Boundary reactions, extracellular space, both ways: Urea; L-valine; Xanthine; xanthosine; aldehydo-D-xylose; Zinc.

Genes: YEPO36_RS11535, YEPO36_RS21900, YEPO36_RS01410, YEPO36_RS19285, WP_005161100.1, YEPO36_RS19290, WP_019081462.1, YEPO36_RS19275, YEPO36_RS00180, YEPO36_RS02855, YEPO36_RS01280, WP_019079132.1, YEPO36_RS03800, YEPO36_RS21120, YEPO36_RS14035, WP_019079493.1, YEPO36_RS09435, YEPO36_RS04480, YEPO36_RS01390, WP_019083526.1, YEPO36_RS12870, YEPO36_RS18240, YEPO36_RS17955, YEPO36_RS18005, YEPO36_RS00660, YEPO36_RS10025, YEPO36_RS02875, YEPO36_RS17895, YEPO36_RS01285, YEPO36_RS20030, YEPO36_RS17965, WP_019084065.1, YEPO36_RS17840, YEPO36_RS17885, YEPO36_RS02260, YEPO36_RS00665, YEPO36_RS11585, YEPO36_RS20025, YEPO36_RS17950, YEPO36_RS14000, YEPO36_RS16040, YEPO36_RS18010, YEPO36_RS08520, YEPO36_RS08195, YEPO36_RS08185, YEPO36_RS17930, YEPO36_RS18040, YEPO36_RS17890, YEPO36_RS17940, YEPO36_RS20170, YEPO36_RS14610, YEPO36_RS17990, YEPO36_RS17265, YEPO36_RS17900, YEPO36_RS22630, YEPO36_RS17970, YEPO36_RS22140, YEPO36_RS02780, YEPO36_RS19295, YEPO36_RS22130, YEPO36_RS17980, YEPO36_RS21665, YEPO36_RS19175, YEPO36_RS17925, YEPO36_RS22135, YEPO36_RS19650, YEPO36_RS20160, YEPO36_RS04490, YEPO36_RS04010, YEPO36_RS17975, YEPO36_RS17995, YEPO36_RS19170, YEPO36_RS17920, YEPO36_RS17915, YEPO36_RS05650, YEPO36_RS17960, YEPO36_RS10065, YEPO36_RS21670, YEPO36_RS08190, YEPO36_RS17935, YEPO36_RS21905, YEPO36_RS03725, YEPO36_RS11950, YEPO36_RS15950, YEPO36_RS18000, YEPO36_RS17910, YEPO36_RS15965, YEPO36_RS17985, YEPO36_RS17945, YEPO36_RS17255, YEPO36_RS12120, YEPO36_RS08175, YEPO36_RS17875, YEPO36_RS19925, YEPO36_RS20155, YEPO36_RS18045, YEPO36_RS01310, WP_005160832.1, YEPO36_RS01275, WP_005161101.1, YEPO36_RS19300, YEPO36_RS22125, YEPO36_RS14885, YEPO36_RS15955, YEPO36_RS17880, YEPO36_RS13385